One subsystem of AOryzifermentans (Anna-cell/mimeco), a genome-scale metabolic model of an organism or community that the file does not name: 4 reactions.

1. D-glucose-6-phosphate aldose-ketose-isomerase, EC 5.3.1.9
   D-glucose-6-phosphate ⇌ D-fructose-6-phosphate  (cytosol)
   KEGG R00771; MetaNetX MNXR106678

2. beta-D-Glucose 6-phosphate ketol-isomerase, EC 5.3.1.9
   beta-D-Glucose 6-phosphate ⇌ D-fructose-6-phosphate  (cytosol)

3. alpha-D-Glucose 6-phosphate ketol-isomerase, EC 5.3.1.9
   D-glucose-6-phosphate ⇌ beta-D-Glucose 6-phosphate  (cytosol)

4. alpha-D-Glucose 6-phosphate ketol-isomerase, EC 5.3.1.9
   6-O-phosphonato-alpha-D-glucopyranose ⇌ 6-O-phosphonato-beta-D-fructofuranose  (cytosol)

Subsystem: D-sorbitol biosynthesis I